# Histidine metabolism - Methylomonas sp. UP202
KEGG pathway meup00340
Organism: Methylomonas sp. UP202 (Prokaryotes > Bacteria > other Gammaproteobacteria > Methylomonas)
Derived from the reference map by orthology, which does not show that the pathway is active here.
Only part of this genome's gene assignments is listed here.
Class: Metabolism > Amino acid metabolism

Histidine biosynthesis, PRPP => histidine (module M00026, complete in this genome)
1. 5-Phospho-alpha-D-ribose 1-diphosphate <=> 1-(5-Phospho-D-ribosyl)-ATP. 1-(5-Phospho-D-ribosyl)-ATP + Diphosphate <=> ATP + 5-Phospho-alpha-D-ribose 1-diphosphate (R01071, EC 2.4.2.17). Catalysed by ATP phosphoribosyltransferase: hisG (QC632_01705).
2. 1-(5-Phospho-D-ribosyl)-ATP => Phosphoribosyl-AMP. 1-(5-Phospho-D-ribosyl)-ATP + H2O <=> Phosphoribosyl-AMP + Diphosphate (R04035, EC 3.6.1.31). Catalysed by phosphoribosyl-ATP pyrophosphohydrolase: QC632_01485.
3. Phosphoribosyl-AMP => 5-(5-Phospho-D-ribosylaminoformimino)-1-(5-phosphoribosyl)-imidazole-4-carboxamide. Phosphoribosyl-AMP + H2O <=> 5-(5-Phospho-D-ribosylaminoformimino)-1-(5-phosphoribosyl)-imidazole-4-carboxamide (R04037, EC 3.5.4.19). Catalysed by phosphoribosyl-AMP cyclohydrolase: hisI (QC632_22760).
4. 5-(5-Phospho-D-ribosylaminoformimino)-1-(5-phosphoribosyl)-imidazole-4-carboxamide <=> N-(5'-Phospho-D-1'-ribulosylformimino)-5-amino-1-(5''-phospho-D-ribosyl)-4-imidazolecarboxamide (R04640, EC 5.3.1.16). Catalysed by phosphoribosylformimino-5-aminoimidazole carboxamide ribotide isomerase: QC632_16085, hisA (QC632_22750).
5. N-(5'-Phospho-D-1'-ribulosylformimino)-5-amino-1-(5''-phospho-D-ribosyl)-4-imidazolecarboxamide => D-erythro-1-(Imidazol-4-yl)glycerol 3-phosphate. N-(5'-Phospho-D-1'-ribulosylformimino)-5-amino-1-(5''-phospho-D-ribosyl)-4-imidazolecarboxamide + L-Glutamine <=> D-erythro-1-(Imidazol-4-yl)glycerol 3-phosphate + 1-(5'-Phosphoribosyl)-5-amino-4-imidazolecarboxamide + L-Glutamate (R04558, EC 4.3.2.10). Catalysed by imidazole glycerol-phosphate synthase subunit HisF: hisF (QC632_22755); imidazole glycerol-phosphate synthase subunit HisH: hisH (QC632_22745).
6. D-erythro-1-(Imidazol-4-yl)glycerol 3-phosphate => 3-(Imidazol-4-yl)-2-oxopropyl phosphate. D-erythro-1-(Imidazol-4-yl)glycerol 3-phosphate <=> 3-(Imidazol-4-yl)-2-oxopropyl phosphate + H2O (R03457, EC 4.2.1.19). Catalysed by imidazoleglycerol-phosphate dehydratase: hisB (QC632_22740).
7. 3-(Imidazol-4-yl)-2-oxopropyl phosphate <=> L-Histidinol phosphate. L-Histidinol phosphate + 2-Oxoglutarate <=> 3-(Imidazol-4-yl)-2-oxopropyl phosphate + L-Glutamate (R03243, EC 2.6.1.9). Catalysed by histidinol-phosphate aminotransferase: hisC (QC632_01665), hisC (QC632_11365).
8. L-Histidinol phosphate => L-Histidinol. L-Histidinol phosphate + H2O <=> L-Histidinol + Orthophosphate (R03013, EC 3.1.3.15). Catalysed by histidinol-phosphatase: QC632_15220.
9. L-Histidinol => L-Histidinal. L-Histidinol + NAD+ <=> L-Histidinal + NADH + H+ (R03012, EC 1.1.1.23). Catalysed by histidinol dehydrogenase: hisD (QC632_01710).
10. L-Histidinal => L-Histidine. L-Histidinal + H2O + NAD+ <=> L-Histidine + NADH + H+ (R01163, EC 1.1.1.23). Catalysed by histidinol dehydrogenase: hisD.

Further reactions
* L-Histidine => Urocanate. L-Histidine <=> Urocanate + Ammonia (R01168, EC 4.3.1.3). Catalysed by histidine ammonia-lyase: QC632_16140.
* L-Glutamate + L-Cysteine => gamma-L-Glutamyl-L-cysteine. ATP + L-Glutamate + L-Cysteine <=> ADP + Orthophosphate + gamma-L-Glutamyl-L-cysteine (R00894, EC 6.3.2.2). Catalysed by glutamate---cysteine ligase: gshA (QC632_10180).

Modules complete in this genome
* Histidine biosynthesis, PRPP => histidine (M00026)
